Peptidoglycan biosynthesis in Prochlorococcus marinus subsp. marinus str. CCMP1375
Subsystem of No description (dengxiao01/model_contorl), a genome-scale metabolic model of Prochlorococcus marinus subsp. marinus str. CCMP1375. It holds 3 reactions and 3 genes.
The model file names no subsystems; reactions are grouped by the subsystem or pathway that their identifiers have in BiGG, VMH, KEGG or MetaCyc, so a group may be only a fragment of its pathway.

reaction | equation | compartment | EC | gene rule | PMID
mnxr109723 | di-trans,octa-cis-undecaprenyl diphosphate + H2O ⇌ H(+) + di-trans,octa-cis-undecaprenyl phosphate + phosphate | generic compartment 1 | 3.6.1.27 | uppP;bacA;upk;Pro_0735 | -
mnxr109725 | UMP + di-trans-octa-cis-undecaprenyl diphospho-N-acetyl-alpha-D-muramoyl-L-alanyl-D-glutamyl-meso-2,6-diaminopimeloyl-D-alanyl-D-alanine ⇌ UDP-N-acetyl-alpha-D-muramoyl-L-alanyl-gamma-D-glutamyl-meso-2,6-diaminopimeloyl-D-alanyl-D-alanine + di-trans,octa-cis-undecaprenyl phosphate | generic compartment 1 | 2.7.8.13 | mraY;Pro_1878 | -
mnxr151860 | UDP + H(+) + di-trans-octa-cis-undecaprenyl diphospho-[N-acetyl-alpha-D-glucosaminyl-(1->4)]-N-acetyl-alpha-D-muramoyl-L-alanyl-D-glutamyl-meso-2,6-diaminopimeloyl-D-alanyl-D-alanine ⇌ UDP-N-acetyl-alpha-D-glucosamine + di-trans-octa-cis-undecaprenyl diphospho-N-acetyl-alpha-D-muramoyl-L-alanyl-D-glutamyl-meso-2,6-diaminopimeloyl-D-alanyl-D-alanine | generic compartment 1 | 2.4.1.227 | murG;Pro_0223 | -

Genes: uppP;bacA;upk;Pro_0735, mraY;Pro_1878, murG;Pro_0223